1496.5982.PATRIC.KEGGprot.bhi (csbl/cdifficile_diet_interactions): genome-scale metabolic model of an organism or community that the file does not name
File 1496.5982.PATRIC.KEGGprot.bhi.sbml in the GitHub repository csbl/cdifficile_diet_interactions.

The model has 1088 reactions, 1175 metabolites and 1177 genes. Metabolites by compartment: cytosol 1129, extracellular 46.
The model file names no subsystems; reactions are grouped by the subsystem or pathway that their identifiers have in BiGG, VMH, KEGG or MetaCyc, so a group may be only a fragment of its pathway.

Subsystems (reactions, genes):
- Reactions with no subsystem: 106, 180
- Purine metabolism: 72, 87
- Pyrimidine metabolism: 61, 57
- Exchange and demand reactions: 47, 0
- Transport: 41, 0
- Porphyrin and chlorophyll metabolism: 39, 47
- Glycolysis / Gluconeogenesis: 28, 61
- Cysteine and methionine metabolism: 26, 39
- Arginine and proline metabolism: 23, 47
- Fatty acid biosynthesis: 22, 16
- Alanine, aspartate and glutamate metabolism: 21, 38
- Glycine, serine and threonine metabolism: 21, 33
- Fructose and mannose metabolism: 19, 72
- Phenylalanine, tyrosine and tryptophan biosynthesis: 18, 22
- Amino sugar and nucleotide sugar metabolism: 17, 22
- Pentose phosphate pathway: 16, 31
- Histidine metabolism: 15, 20
- Ubiquinone and other terpenoid-quinone biosynthesis: 15, 27
- Nicotinate and nicotinamide metabolism: 15, 16
- Starch and sucrose metabolism: 15, 30
- One carbon pool by folate: 15, 9
- Terpenoid backbone biosynthesis: 15, 14
- Valine, leucine and isoleucine biosynthesis: 14, 10
- Methane metabolism: 14, 28
- Pantothenate and CoA biosynthesis: 13, 13
- Galactose metabolism: 13, 37
- Folate biosynthesis: 12, 18
- Glycerophospholipid metabolism: 12, 19
- Lysine biosynthesis: 12, 34
- Phenylalanine metabolism: 11, 32
- Riboflavin metabolism: 10, 15
- Tryptophan metabolism: 10, 11
- Glutathione metabolism: 10, 9
- Vitamin B6 metabolism: 10, 5
- Pyruvate metabolism: 9, 23
- Thiamine metabolism: 9, 16
- Fatty Acid Degradation: 8, 17
- Glyoxylate and dicarboxylate metabolism: 8, 19
- Selenocompound metabolism: 8, 26
- Pentose and glucuronate interconversions: 8, 16
- Peptidoglycan biosynthesis: 8, 9
- Glycerolipid metabolism: 8, 14
- Propanoate metabolism: 8, 13
- Drug metabolism - other enzymes: 8, 13
- Butanoate metabolism: 7, 16
- Nitrogen metabolism: 7, 21
- Chloroalkane and chloroalkene degradation: 7, 11
- Chlorocyclohexane and chlorobenzene degradation: 7, 3
- Toluene degradation: 7, 3
- Valine, leucine and isoleucine degradation: 6, 3
- Streptomycin biosynthesis: 6, 15
- Glucosinolate biosynthesis: 6, 1
- Citrate cycle (TCA cycle): 5, 6
- Tyrosine metabolism: 5, 7
- Ascorbate and aldarate metabolism: 5, 13
- Cyanoamino acid metabolism: 5, 4
- beta-Alanine metabolism: 4, 4
- Aminobenzoate degradation: 4, 8
- Lysine degradation: 4, 4
- Lipopolysaccharide biosynthesis: 4, 4
- Sulfur metabolism: 4, 6
- D-Glutamine and D-glutamate metabolism: 4, 5
- Biotin metabolism: 4, 5
- Phenylpropanoid biosynthesis: 4, 3
- D-Arginine and D-ornithine metabolism: 4, 4
- Monoterpenoid biosynthesis: 4, 1
- fatty acid beta-oxidation II (peroxisome): 3, 6
- D-Alanine metabolism: 3, 5
- Taurine and hypotaurine metabolism: 3, 5
- Benzoate degradation: 3, 7
- Drug metabolism - cytochrome P450: 3, 2
- Fluorobenzoate degradation: 3, 2
- Limonene and pinene degradation: 3, 4
- Lipoic acid metabolism: 3, 4
- Fatty acid elongation: 2, 4
- molybdenum cofactor biosynthesis: 2, 7
- Carbon fixation in photosynthetic organisms: 2, 8
- Butirosin and neomycin biosynthesis: 2, 5
- Naphthalene degradation: 2, 5
- Inositol phosphate metabolism: 2, 3
- Arachidonic acid metabolism: 2, 1
- Sphingolipid metabolism: 2, 2
- Carbon fixation pathways in prokaryotes: 2, 2
- Styrene degradation: 2, 5
- Caprolactam degradation: 2, 3
- Phosphonate and phosphinate metabolism: 2, 2
- Synthesis and degradation of ketone bodies: 2, 1
- pyruvate fermentation to acetate and lactate I: 1, 5
- superpathway of cytosolic glycolysis (plants), pyruvate dehydrogenase and TCA cycle: 1, 2
- cyanate degradation: 1, 2
- Biosynthesis of unsaturated fatty acids: 1, 5
- N-Glycan biosynthesis: 1, 2
- Biosynthesis of ansamycins: 1, 6
- trehalose degradation I (low osmolarity): 1, 6
- superpathway of (Kdo)2-lipid A biosynthesis: 1, 1
- glycerol degradation V: 1, 3
- Metabolism of xenobiotics by cytochrome P450: 1, 2
- Retinol metabolism: 1, 2
- Aminoacyl-tRNA biosynthesis: 1, 1
- S-methyl-5'-thioadenosine degradation III: 1, 5
- enterobacterial common antigen biosynthesis: 1, 1
- nylon-6 oligomer degradation: 1, 1
- Glycosphingolipid biosynthesis - ganglio series: 1, 1
- Steroid hormone biosynthesis: 1, 1
- citrate lyase activation: 1, 1
- Biosynthesis of vancomycin group antibiotics: 1, 2
- Biosynthesis of 12-, 14- and 16-membered macrolides: 1, 1
- Tropane, piperidine and pyridine alkaloid biosynthesis: 1, 2
- Carotenoid biosynthesis: 1, 1
- acetyl-CoA fermentation to butanoate II: 1, 1
- Steroid degradation: 1, 1
- poly(ribitol phosphate) wall teichoic acid biosynthesis I (B. subtilis): 1, 0
- nitrogen fixation I (ferredoxin): 1, 0
- rubber biosynthesis: 1, 0
- L-methionine biosynthesis IV (archaea): 1, 0
- ATP biosynthesis: 1, 0
- L-lysine biosynthesis I: 1, 0
- nitrate reduction I (denitrification): 1, 0
- oleoresin monoterpene volatiles biosynthesis: 1, 0
- 4-aminophenol degradation: 1, 0
- iron reduction and absorption: 1, 0
- hydrogen production I: 1, 0

Biomass reaction Biomass Reaction: 0.4 Protein biosynthesis + 0.15 RNA transcription + 0.05 DNA replication + 0.05 Lipid + 0.2 Cell Wall polymer + 0.2 Cofactor Pool + 20 H2O + 20 ATP => Biomass + 20 ADP + 20 Phosphate